One subsystem of SA_USA300_FPR3757 (anauntaroiu/data-integration-project), a genome-scale metabolic model of Staphylococcus aureus subsp. aureus USA300: 4 reactions and 3 genes.
The model file names no subsystems; reactions are grouped by the subsystem or pathway that their identifiers have in BiGG, VMH, KEGG or MetaCyc, so a group may be only a fragment of its pathway.

reaction | equation | compartment | EC | gene rule | PMID
D-glycero-D-manno-heptose 7-phosphate kinase | ATP + D-Glycero-D-manno-heptose 7-phosphate → ADP + D-Glycero-D-manno-heptose 1,7-bisphosphate + H+ | cytoplasm | - | SAUSA300_0628 | -
D-glycero-D-manno-heptose 1,7-bisphosphate phosphatase | D-Glycero-D-manno-heptose 1,7-bisphosphate + H2O → D-Glycero-D-manno-heptose 1-phosphate + Phosphate | cytoplasm | - | None [SAUSA300_0540] | -
D-glycero-D-manno-hepose 1-phosphate adenyltransferase | ATP + D-Glycero-D-manno-heptose 1-phosphate + H+ → ADP-D-glycero-D-manno-heptose + Diphosphate | cytoplasm | 2.7.7.70 | SAUSA300_0628 | -
ADP-D-glycero-D-manno-heptose epimerase | ADP-D-glycero-D-manno-heptose → ADP-L-glycero-D-manno-heptose | cytoplasm | 5.1.3.20 | SAUSA300_0130 | -

Subsystem: Lipopolysaccharide Biosynthesis / Recycling